One subsystem of P1_F2 (Mvgnu/glyclact), a genome-scale metabolic model of an organism or community that the file does not name: 3 reactions and 1 gene.
The model file names no subsystems; reactions are grouped by the subsystem or pathway that their identifiers have in BiGG, VMH, KEGG or MetaCyc, so a group may be only a fragment of its pathway.

reaction | equation | compartment | EC | gene rule | PMID
D-alanine transaminase | 2-Oxoglutarate + D-Alanine <=> D-Glutamate + Pyruvate | cytosol | 2.6.1.21 | HKFHAEKI_04109 | -
PIBT | Isobutyryl-CoA + Phosphate => CoA + Isobutanoylphosphate | cytosol | - | - | -
SR3 | ADP + H+ + Isobutanoylphosphate => ATP + Isobutyric acid | cytosol | - | - | -

Subsystem: Stickland Reaction